Lysine biosynthesis in Campylobacter upsaliensis DSM 5365
Subsystem of EMBL GEMs Campylobacter upsaliensis DSM 5365, a genome-scale metabolic model of Campylobacter upsaliensis DSM 5365. It holds 3 reactions and 2 genes.
The model file names no subsystems; reactions are grouped by the subsystem or pathway that their identifiers have in BiGG, VMH, KEGG or MetaCyc, so a group may be only a fragment of its pathway.

- Acetyl-CoA + H2O + 2,3,4,5-Tetrahydrodipicolinate => Coenzyme A + N-Acetyl-L-2-amino-6-oxopimelate in the cytosol. L-2,3,4,5-tetrahydrodipicolinate N2-acetyltransferase (EC 2.3.1.89), encoded by WP_027303544.1.
- L-Glutamate + N-Acetyl-L-2-amino-6-oxopimelate <=> 2-Oxoglutarate + N6-Acetyl-LL-2,6-diaminoheptanedioate in the cytosol. E N-acetyl-L,L-diaminopimelate aminotransferase (EC 2.6.1.-), encoded by WP_027304190.1.
- H2O + N6-Acetyl-LL-2,6-diaminoheptanedioate <=> LL-2,6-Diaminoheptanedioate + Acetate in the cytosol. N-acetyl-L,L-diaminopimelate deacetylase (EC 3.5.1.47), no gene assigned.

Genes: WP_027304190.1, WP_027303544.1